One subsystem of KBase model GCF_000023145.1, a genome-scale metabolic model of Corynebacterium kroppenstedtii DSM 44385: 3 reactions and 3 genes.
The model file names no subsystems; reactions are grouped by the subsystem or pathway that their identifiers have in BiGG, VMH, KEGG or MetaCyc, so a group may be only a fragment of its pathway.

1. UDP-N-acetylmuramate:L-alanine ligase (ADP-forming), EC 6.3.2.8
   ATP + L-Alanine + UDP-MurNAc → ADP + Phosphate + H+ + UDP-N-acetylmuramoyl-L-alanine  (cytosol)
   Genes: murC

2. UDP-N-acetylmuramoyl-L-alanine:D-glutamate ligase(ADP-forming), EC 6.3.2.9
   ATP + D-Glutamate + UDP-N-acetylmuramoyl-L-alanine → ADP + Phosphate + H+ + UDP-N-acetylmuramoyl-L-alanyl-D-glutamate  (cytosol)
   Genes: murD

3. glutamate racemase, EC 5.1.1.3
   L-Glutamate ⇌ D-Glutamate  (cytosol)
   Genes: murI

Genes: murC, murD, murI

Subsystem: D-Glutamine and D-glutamate metabolism